# D-Amino acid metabolism - Methanobrevibacter sp. AbM4
KEGG pathway meb00470
Organism: Methanobrevibacter sp. AbM4 (Prokaryotes > Archaea > Methanobacteriota > Methanobrevibacter)
Projected from a reference pathway through KEGG orthologs, so not all of it need apply to this organism.
Class: Metabolism > Metabolism of other amino acids

Reactions:
L-Aspartate <=> D-Aspartate (R00491, EC 5.1.1.13). Catalysed by aspartate racemase: Abm4_0367.
D-Glutamine => D-Glutamate. D-Glutamine + H2O <=> D-Glutamate + Ammonia (R01579, EC 3.5.1.2). Catalysed by phosphoribosylformylglycinamidine synthase subunit PurQ / glutaminase: purQ (Abm4_1126).
D-Glutamate => UDP-N-acetylmuramoyl-L-alanyl-D-glutamate. ATP + UDP-N-acetylmuramoyl-L-alanine + D-Glutamate <=> ADP + Orthophosphate + UDP-N-acetylmuramoyl-L-alanyl-D-glutamate (R02783, EC 6.3.2.9). Catalysed by UDP-N-acetylmuramoylalanine--D-glutamate ligase: Abm4_0873.
LL-2,6-Diaminoheptanedioate <=> meso-2,6-Diaminoheptanedioate (R02735, EC 5.1.1.7). Catalysed by diaminopimelate epimerase: dapF (Abm4_1666).
meso-2,6-Diaminoheptanedioate => L-Lysine. meso-2,6-Diaminoheptanedioate <=> L-Lysine + CO2 (R00451, EC 4.1.1.20). Catalysed by diaminopimelate decarboxylase: lysA (Abm4_1667).
